1522315.4 (emmamglass/ProbioticsAndWomensHealth): Glycerophospholipid metabolism
Organism: Numidum massiliense
18 reactions and 27 genes.
The model file names no subsystems; reactions are grouped by the subsystem or pathway that their identifiers have in BiGG, VMH, KEGG or MetaCyc, so a group may be only a fragment of its pathway.
Identifiers like lbj:LBJ_1632 are KEGG genes, often of other species, which seem to stand in for this genome's matching genes.

reaction | equation | compartment | EC | gene rule | PMID
rxn06090_c: Phsophatidyl-L-serine carboxy-lyase | ps_BS + H+ <=> CO2 + Phosphatidylethanolamine | cytosol | 4.1.1.65 | lbj:LBJ_1632 or lil:LA_2616 or ntr:B0W44_11470 | -
rxn06091_c: S-Adenosyl-L-methionine:phosphatidylethanolamine N-methyltransferase | S-Adenosyl-L-methionine + Phosphatidylethanolamine <=> Phosphatidyl-N-methylethanolamine + S-Adenosyl-homocysteine + H+ | cytosol | 2.1.1.17 | cbab:SMCB_1144 or mdh:AYM39_21025 or pms:KNP414_06519 | -
rxn32753_c: S-Adenosyl-L-Methionine:Phosphatidyl-N-Dimethylethanolamine N-Methyltransferase | Phosphatidyl-N-dimethylethanolamine + S-Adenosyl-L-methionine <=> Lecithin + S-Adenosyl-homocysteine + H+ | cytosol | 2.1.1.71 | cbab:SMCB_1144 or mdh:AYM39_21025 or pms:KNP414_06519 | -
rxn33063_c: Phosphatidyl-N-Methylethanolamine N-Methyltransferase | S-Adenosyl-L-methionine + Phosphatidyl-N-methylethanolamine <=> S-Adenosyl-homocysteine + H+ + Phosphatidyl-N-dimethylethanolamine | cytosol | 2.1.1.71 | cbab:SMCB_1144 or mdh:AYM39_21025 or pms:KNP414_06519 | -
rxn05963_c: Phosphatidylcholine phosphatidohydrolase | H2O + Lecithin <=> Choline + H+ + 1,2-diacyl-sn-glycerol 3-phosphate | cytosol | 3.1.4.4 | dex:HWD60_04795 or ati:AL072_25135 or acii:C4901_08225 | -
rxn06086_c: Phosphatidylethanolamine phosphatidohydrolase | H2O + Phosphatidylethanolamine <=> H+ + Aminoethanol + 1,2-diacyl-sn-glycerol 3-phosphate | cytosol | 3.1.4.4 | dex:HWD60_04795 or ati:AL072_25135 or acii:C4901_08225 | -
rxn06043_c: CTP:phosphatidate cytidyltransferase | CTP + 1,2-diacyl-sn-glycerol 3-phosphate <=> PPi + CDP-diacylglycerol | cytosol | 2.7.7.41 | ntr:B0W44_15000 | -
rxn06045_c: CDPdiacylglycerol:sn-glycerol-3-phosphate 3-phosphatidyltransferase | Glycerol-3-phosphate + CDP-diacylglycerol <=> Phosphatidylglycerophosphate + CMP + H+ | cytosol | 2.7.8.5 | tpr:Tpau_1921 or strc:AA958_03335 or caqu:CAQU_07125 or ntr:B0W44_14785 | -
rxn06080_c: Phosphatidylglycerophosphate phosphohydrolase | H2O + Phosphatidylglycerophosphate <=> Phosphate + Phosphatidylglycerol | cytosol | 3.1.3.27 | bcl:ABC3193 or bpu:BPUM_2891 | -
rxn07267_c: cardiolipin synthase | 2 Phosphatidylglycerol <=> Cardiolipin + Glycerol | cytosol | 2.7.8.- | ntr:B0W44_17330 or xph:XppCFBP6546_13635 or lgz:NCTC10812_01362 | -
rxn29959_c: Glycerophosphodiester phosphodiesterase (Glycerophosphoethanolamine) | Glycerophosphoethanolamine + H2O => H+ + Glycerol-3-phosphate + Aminoethanol | cytosol | 3.1.4.2, 3.1.4.46 | ntr:B0W44_01640 or ntr:B0W44_16645 or twi:Thewi_1086 | -
rxn28327_c: RXN-6841 | FAD + Glycerol-3-phosphate <=> Glycerone-phosphate + FADH2 | cytosol | 1.1.5.3, 1.1.99.5 | anx:ACH33_17700 or ccl:Clocl_3405 | -
rxn37873_c: 1.1.1.8-RXN | NAD + Glycerol-3-phosphate <=> NADH + H+ + Glycerone-phosphate | cytosol | 1.1.1.8, 1.1.1.94 | ntr:B0W44_13735 | -
rxn31786_c: Glycerol-3-Phosphate Dehydrogenase (Nad(P)+)-(Nadp) | NADP + Glycerol-3-phosphate <=> NADPH + H+ + Glycerone-phosphate | cytosol | 1.1.1.94 | ntr:B0W44_13735 | -
rxn15545_c: Sn-Glycerol-1-Phosphate:Nad 2-Oxidoreductase | DL-Glyceryl 1-phosphate + NAD <=> NADH + H+ + Glycerone-phosphate | cytosol | 1.1.1.261 | ntr:B0W44_16575 | -
rxn15546_c: Sn-Glycerol-1-Phosphate:Nadp 2-Oxidoreductase | NADP + DL-Glyceryl 1-phosphate <=> NADPH + H+ + Glycerone-phosphate | cytosol | 1.1.1.261 | ntr:B0W44_16575 | -
rxn11998_c: Geranylgeranyl Diphosphate:Sn-Glyceryl Phosphate Geranylgeranyltransferase | Glycerol-3-phosphate + Geranylgeranyl diphosphate => sn-3-O-(Geranylgeranyl)glycerol 1-phosphate + PPi + H+ | cytosol | 2.5.1.41 | mfo:Metfor_2140 | -
rxn33398_c: Sn-Glycero-3-Phosphocholine Glycerophosphohydrolase | Glycerophosphocholine + H2O => H+ + Glycerol-3-phosphate + Choline | cytosol | 3.1.4.2, 3.1.4.46 | ntr:B0W44_01640 or ntr:B0W44_16645 or twi:Thewi_1086 | -

Genes: lbj:LBJ_1632, lil:LA_2616, ntr:B0W44_11470, cbab:SMCB_1144, mdh:AYM39_21025, pms:KNP414_06519, ntr:B0W44_17330, xph:XppCFBP6546_13635, lgz:NCTC10812_01362, tpr:Tpau_1921, strc:AA958_03335, caqu:CAQU_07125, ntr:B0W44_14785, bcl:ABC3193, bpu:BPUM_2891, anx:ACH33_17700, ccl:Clocl_3405, ntr:B0W44_13735, dex:HWD60_04795, ati:AL072_25135, acii:C4901_08225, ntr:B0W44_01640, ntr:B0W44_16645, twi:Thewi_1086, ntr:B0W44_15000, mfo:Metfor_2140, ntr:B0W44_16575